Mergem of Model Exported from COBRA Toolbox translated to bigg (mergem v1.1.0) (felipeg210303/Bacillus_GEMs_Paper), a genome-scale metabolic model of Bacillus subtilis subsp. subtilis str. 168: subsystems with one or two reactions (part 1 of 2)
The model file names no subsystems; reactions are grouped by the subsystem or pathway that their identifiers have in BiGG, VMH, KEGG or MetaCyc, so a group may be only a fragment of its pathway.

Transport, Vacuolar
1. Branched-chain amino acid transport system carrier protein;branched-chain amino acid transport(BSU26700);branched-chain amino acid transport(BSU26710) (ILEt7)
   H+|h+, extracellular + L-Isoleucine|2-Amino-3-methylvaleric acid|L-isoleucine|l-iso-leucine, extracellular <-> H+|h+ + L-Isoleucine|2-Amino-3-methylvaleric acid|L-isoleucine|l-iso-leucine  (unknown or cytosol or extracellular)
   Genes: (brnQ and azlD and azlC) or braB

Transport, Outer Membrane Porin
1. Ferrous iron transport peroxidase EfeB;Ferrous iron transport periplasmic protein EfeO(BSU38270) (R_FE3tex)
   Fe3+|Fe(III)|Ferric ion|Iron(3+)|fe3, extracellular -> Fe3+|Fe(III)|Ferric ion|Iron(3+)|fe3  (unknown or cytosol or extracellular)
   Genes: efeB and efeM

Transport, Mitochondrial
1. histidine transport protein (permease) (R_HISt2m)
   H+|h+, extracellular + L-Histidine|(S)-alpha-Amino-1H-imidazole-4-propionic acid|L-histidine|l-histidine, extracellular <-> H+|h+ + L-Histidine|(S)-alpha-Amino-1H-imidazole-4-propionic acid|L-histidine|l-histidine  (unknown or cytosol or extracellular)
   Genes: hutM
2. D-serine/D-alanine/glycine transporter (R_GLYt2m)
   Glycine|Aminoacetic acid|Gly|glycine, extracellular + H+|h+, extracellular <-> Glycine|Aminoacetic acid|Gly|glycine + H+|h+  (unknown or cytosol or extracellular)
   Genes: ydgF or aapA

Transport, Nuclear
1. Probable low-affinity inorganic phosphate transporter (R_PIt2n)
   H+|h+ + Orthophosphate|Phosphate|Phosphoric acid|Orthophosphoric acid|phosphate|pi -> H+|h+, extracellular + Orthophosphate|Phosphate|Phosphoric acid|Orthophosphoric acid|phosphate, extracellular  (unknown or cytosol or extracellular)
   Genes: pitB

Transport, Golgi Apparatus
1. rxn05319 (R_H2Otg)
   H2O|Water|HO-|OH-|h2o -> H2O|Water|HO-|OH-|h2o, extracellular  (unknown or cytosol or extracellular)

2PG transport
1. rxn05474 (R_2PGt6)
   2-Phospho-D-glycerate|D-Glycerate 2-phosphate|D-Glycerate2-phosphate|2-phospho-D-glycerate, extracellular + H+|h+, extracellular <-> 2-Phospho-D-glycerate|D-Glycerate 2-phosphate|D-Glycerate2-phosphate|2-phospho-D-glycerate + H+|h+  (unknown or cytosol or extracellular)

3PG transport
1. rxn05479 (3PGt6)
   3-Phospho-D-glycerate|D-Glycerate 3-phosphate|3-Phospho-(R)-glycerate|3-phospho-D-glycerate|Glycerate 3-phosphate|3-Phosphoglycerate|3-Phospho-DL-glycerate|DL-Glycerate 3-phosphate|3-phosphoglycerate, extracellular + H+|h+, extracellular <-> 3-Phospho-D-glycerate|D-Glycerate 3-phosphate|3-Phospho-(R)-glycerate|3-phospho-D-glycerate|Glycerate 3-phosphate|3-Phosphoglycerate|3-Phospho-DL-glycerate|DL-Glycerate 3-phosphate|3-phosphoglycerate + H+|h+  (unknown or cytosol or extracellular)

Transport, eyespot
1. rxn05488 (ACts)
   Acetate|Acetic acid|Ethanoic acid|Glacial acetic acid|acetate|ACET, extracellular + H+|h+, extracellular <-> Acetate|Acetic acid|Ethanoic acid|Glacial acetic acid|acetate|ACET + H+|h+  (unknown or cytosol or extracellular)

Transport, cytosol
1. Formate efflux transporter (TC 2.A.44 family);Formate/nitrite family of transporters(BSU38060) (FORt_c)
   Formate|Methanoic acid|Formic acid|formate|FORM, extracellular + H+|h+, extracellular <-> Formate|Methanoic acid|Formic acid|formate|FORM + H+|h+  (unknown or cytosol or extracellular)
   Genes: yrhG or nirC

Secondary transporters
1. Glucitol/sorbitol-specific transport protein gutA (SBTt2)
   H+|h+, extracellular + D-Sorbitol|D-Glucitol|L-Gulitol|Sorbitol|D-sorbitol, extracellular <-> H+|h+ + D-Sorbitol|D-Glucitol|L-Gulitol|Sorbitol|D-sorbitol  (unknown or cytosol or extracellular)
   Genes: gutP

Transport, Lysosomal
1. ATP synthase beta chain (EC 3.6.3.14);ATP synthase alpha chain (EC 3.6.3.14)(BSU36830);ATP synthase epsilon chain (EC 3.6.3.14)(BSU36800);ATP synthase gamma chain (EC 3.6.3.14)(BSU36820);ATP synthase delta chain (EC 3.6.3.14)(BSU36840);ATP synthase B chain (EC 3.6.3.14)(BSU36850);ATP synthase C chain (EC 3.6.3.14)(BSU36860);ATP synthase A chain (EC 3.6.3.14)(BSU36870);ATP synthase protein I(BSU36880) (ATPasel)
   ADP|Adenosine 5'-diphosphate|adp + 4 H+|h+, extracellular + Orthophosphate|Phosphate|Phosphoric acid|Orthophosphoric acid|phosphate|pi -> ATP|Adenosine 5'-triphosphate|atp + H2O|Water|HO-|OH-|h2o + 3 H+|h+  (unknown or cytosol or extracellular)
   Genes: atpC and atpD and atpG and atpA and atpH and atpF and atpE and atpB and atpI

Membrane bioenergetics
1. Cytochrome c oxidase polypeptide II (EC 1.9.3.1);Cytochrome c oxidase polypeptide I (EC 1.9.3.1)(BSU14900);Cytochrome c oxidase polypeptide III (EC 1.9.3.1)(BSU14910);Cytochrome c oxidase, subunit IV (EC 1.9.3.1)(BSU14920) (R_CYOO3)
   2 Ferrocytochrome c|Cytochrome c2+|Reduced cytochrome c + 6 H+|h+ + 0.5 Oxygen|O2|o2|dioxygen -> 2 Ferricytochrome c|Cytochrome c3+ + H2O|Water|HO-|OH-|h2o + 4 H+|h+, extracellular  (unknown or cytosol or extracellular)
   Genes: ctaC and ctaD and ctaE and ctaF
2. (2E,6E)-farnesyl-diphosphate:protohemeIXfarnesyltranstransferase (HEMEOS_1), EC 2.5.1.-
   trans,trans-Farnesyl diphosphate|Farnesyl diphosphate|Farnesyl pyrophosphate|2-trans,6-trans-Farnesyl diphosphate|Farnesyldiphosphate|trans,trans-farnesyl diphosphate|trans, trans-farnesyl diphosphate + H2O|Water|HO-|OH-|h2o + Heme|Haem|Protoheme|Heme B|Protoheme IX|protoheme -> Heme O|hemeO|heme o + Pyrophosphate|Pyrophosphoric acid|Diphosphate|PPi|diphosphate|pyrophosphate  (unknown or cytosol or extracellular)
   Genes: ctaO and ctaB

ROS Detoxification
1. Catalase (EC 1.11.1.6) (R_CAT), EC 1.11.1.21
   2 H2O2|Hydrogen peroxide|Oxydol|Hydrogenperoxide|h2o2 -> 2 H2O|Water|HO-|OH-|h2o + Oxygen|O2|o2|dioxygen  (unknown or cytosol or extracellular)
   Genes: katX or katE or katA

Glutamate metabolism
1. Ferredoxin-dependent glutamate synthase (EC 1.4.7.1) (GLUS_ferr)
   2 L-Glutamate|L-Glutamic acid|L-Glutaminic acid|L-glutamate|GLU|Glutamate|l-glutamate|Glutaminic acid|2-Aminoglutaric acid|glutamate|DL-Glutamate|DL-Glutaminic acid + Oxidized ferredoxin|Oxidizedferredoxin <-> 2-Oxoglutarate|Oxoglutaric acid|2-Ketoglutaric acid|alpha-Ketoglutaric acid|2-oxoglutarate + L-Glutamine|L-2-Aminoglutaramic acid|L-glutamine|l-glutamine + 2 H+|h+ + Reduced ferredoxin|Reducedferredoxin  (unknown or cytosol or extracellular)
   Genes: yerD

Biomass and maintenance functions
1. R00086 (R_ATPM), EC 3.6.1.15, 3.6.1.3, 3.6.1.5
   ATP|Adenosine 5'-triphosphate|atp + H2O|Water|HO-|OH-|h2o -> ADP|Adenosine 5'-diphosphate|adp + H+|h+ + Orthophosphate|Phosphate|Phosphoric acid|Orthophosphoric acid|phosphate|pi  (unknown or cytosol or extracellular)

Glycolysis/Gluconeogenesis/Entner-Doudoroff pathway
1. Pyruvate kinase (EC 2.7.1.40) (R_PYK_h)
   ADP|Adenosine 5'-diphosphate|adp + Phosphoenolpyruvate|Phosphoenolpyruvic acid|PEP|phosphoenolpyruvate -> ATP|Adenosine 5'-triphosphate|atp + Pyruvate|Pyruvic acid|2-Oxopropanoate|2-Oxopropanoic acid|Pyroracemic acid|pyruvate  (unknown or cytosol or extracellular)
   Genes: pyk
2. D-glucose-6-phosphatealdose-ketose-isomerase (PGI_h), EC 5.3.1.9
   D-Glucose 6-phosphate <-> D-Fructose6-phosphate  (unknown or cytosol or extracellular)
   Genes: pgi

Glycine and Serine Metabolism
1. D-serine dehydratase (EC 4.3.1.18) (SERD_D)
   D-Serine|d-serine -> NH3|Ammonia|Ammonium|NH4+|NH4plus|nh4+ + Pyruvate|Pyruvic acid|2-Oxopropanoate|2-Oxopropanoic acid|Pyroracemic acid|pyruvate  (unknown or cytosol or extracellular)
   Genes: dsdA
2. Phosphoserine phosphatase rsbX (EC 3.1.3.3) (PSP_Lpp)
   H2O|Water|HO-|OH-|h2o + phosphoserine|O-Phospho-L-serine|L-O-Phosphoserine|3-Phosphoserine|Dexfosfoserine|3-phospho-serine -> H+|h+ + Orthophosphate|Phosphate|Phosphoric acid|Orthophosphoric acid|phosphate|pi + L-Serine|L-2-Amino-3-hydroxypropionic acid|L-3-Hydroxy-alanine|L-serine|Serine|l-serine|2-Amino-3-hydroxypropionic acid|3-Hydroxyalanine|serine|DL-Serine  (unknown or cytosol or extracellular)
   Genes: rsbX

Glutamate metabolism;Nitrogen metabolism;Arginine and proline metabolism
1. NAD-specific glutamate dehydrogenase (EC 1.4.1.2) (GDH), EC 1.4.1.3, 1.4.1.4
   L-Glutamate|L-Glutamic acid|L-Glutaminic acid|L-glutamate|GLU|Glutamate|l-glutamate|Glutaminic acid|2-Aminoglutaric acid|glutamate|DL-Glutamate|DL-Glutaminic acid + H2O|Water|HO-|OH-|h2o + NAD+|NAD|Nicotinamide adenine dinucleotide|DPN|Diphosphopyridine nucleotide|Nadide|Nicotinamideadeninedinucleotide|nad <-> 2-Oxoglutarate|Oxoglutaric acid|2-Ketoglutaric acid|alpha-Ketoglutaric acid|2-oxoglutarate + H+|h+ + NADH|DPNH|Nicotinamide adenine dinucleotide - reduced|Nicotinamideadeninedinucleotide-reduced|nadh + NH3|Ammonia|Ammonium|NH4+|NH4plus|nh4+  (unknown or cytosol or extracellular)
   Genes: gudB or rocG

Alternate Carbon, Ascorbate and Aldarate Metabolism
1. Ketoglutarate semialdehyde dehydrogenase (EC 1.2.1.26) (DOPDH)
   2,5-Dioxopentanoate|2-Oxoglutarate semialdehyde|2,5-dioxopentanoate + H2O|Water|HO-|OH-|h2o + NADP+|NADP|Nicotinamide adenine dinucleotide phosphate|beta-Nicotinamide adenine dinucleotide phosphate|TPN|Triphosphopyridine nucleotide|Nicotinamide adenine dinucleotide phosphate -|Nicotinamideadeninedinucleotidephosphate|nadp <-> 2-Oxoglutarate|Oxoglutaric acid|2-Ketoglutaric acid|alpha-Ketoglutaric acid|2-oxoglutarate + 2 H+|h+ + NADPH|TPNH|Nicotinamide adenine dinucleotide phosphate - reduced|Nicotinamideadeninedinucleotidephosphate-reduced|nadph  (unknown or cytosol or extracellular)
   Genes: gucD

Citric Acid Cycle
1. Isocitrate:NADP+oxidoreductase(decarboxylating) (ICDHy)
   Isocitrate|Isocitric acid|1-Hydroxytricarballylic acid|1-Hydroxypropane-1,2,3-tricarboxylic acid|isocitrate + NADP+|NADP|Nicotinamide adenine dinucleotide phosphate|beta-Nicotinamide adenine dinucleotide phosphate|TPN|Triphosphopyridine nucleotide|Nicotinamide adenine dinucleotide phosphate -|Nicotinamideadeninedinucleotidephosphate|nadp <-> 2-Oxoglutarate|Oxoglutaric acid|2-Ketoglutaric acid|alpha-Ketoglutaric acid|2-oxoglutarate + CO2|Carbon dioxide|co2 + H+|h+ + NADPH|TPNH|Nicotinamide adenine dinucleotide phosphate - reduced|Nicotinamideadeninedinucleotidephosphate-reduced|nadph  (unknown or cytosol or extracellular)
   Genes: icd
2. Citrate synthase (si) (EC 2.3.3.1) (CSm), EC 2.3.3.16, 2.3.3.3
   Acetyl-CoA|Acetyl coenzyme A|acetyl-coA|acetyl-CoA|acetyl-coa + H2O|Water|HO-|OH-|h2o + Oxaloacetate|Oxalacetic acid|Oxaloacetic acid|2-Oxobutanedioic acid|Oxosuccinic acid|keto-Oxaloacetate|oxaloacetate -> Citrate|Citric acid|2-Hydroxy-1,2,3-propanetricarboxylic acid|2-Hydroxytricarballylic acid|citrate + CoA|Coenzyme A|CoA-SH|CoenzymeA|coA|coenzyme a + H+|h+  (unknown or cytosol or extracellular)
   Genes: citZ or citA

Heme Biosynthesis
1. Ferrochelatase, protoheme ferro-lyase (EC 4.99.1.1) (R_FCLTm)
   Fe2+|Fe(II)|Ferrous ion|Iron(2+) + Protoporphyrin|Protoporphyrin IX|Porphyrinogen IX|protoporphyrin ix <-> 2 H+|h+ + Heme|Haem|Protoheme|Heme B|Protoheme IX|protoheme  (unknown or cytosol or extracellular)
   Genes: hemH

Energy Production and Conversion
1. Acylphosphate phosphohydrolase (EC 3.6.1.7), putative (ACYP_3)
   Acetyl phosphate|Acetylphosphate|acetyl-phosphate|acetyl phosphate|acetylphosphate + H2O|Water|HO-|OH-|h2o -> Acetate|Acetic acid|Ethanoic acid|Glacial acetic acid|acetate|ACET + 2 H+|h+ + Orthophosphate|Phosphate|Phosphoric acid|Orthophosphoric acid|phosphate|pi  (unknown or cytosol or extracellular)
   Genes: acyP
2. 6-phospho-beta-glucosidase (EC 3.2.1.86) (6PHBG2)
   H2O|Water|HO-|OH-|h2o + Salicin 6-phosphate|Salicin-6P|salicin 6-phosphate -> Salicyl alcohol|Saligenin|2-Hydroxybenzyl alcohol|2-(Hydroxymethyl)phenol|2-(hydroxymethyl)phenol|salicyl alcohol + beta-D-Glucose 6-phosphate|beta-D-glucose 6-phosphate  (unknown or cytosol or extracellular)
   Genes: licH or bglA

TCA cycle;Carbon fixation;CO2 fixation
1. Malate dehydrogenase (EC 1.1.1.37);(R)-2-hydroxyacid dehydrogenase, similar to L-sulfolactate dehydrogenase (EC 1.1.1.272)(BSU12320) (R_MDHh), EC 1.1.1.299
   (S)-Malate|L-Malate|L-Apple acid|L-Malic acid|L-2-Hydroxybutanedioic acid|(S)-malate|MALA|Malate|Malic acid|2-Hydroxybutanedioic acid|malate + NAD+|NAD|Nicotinamide adenine dinucleotide|DPN|Diphosphopyridine nucleotide|Nadide|Nicotinamideadeninedinucleotide|nad <-> H+|h+ + NADH|DPNH|Nicotinamide adenine dinucleotide - reduced|Nicotinamideadeninedinucleotide-reduced|nadh + Oxaloacetate|Oxalacetic acid|Oxaloacetic acid|2-Oxobutanedioic acid|Oxosuccinic acid|keto-Oxaloacetate|oxaloacetate  (unknown or cytosol or extracellular)
   Genes: yjmC or mdh

Anaplerotic Reactions
1. Methylisocitrate lyase (EC 4.1.3.30) (R_MCITL2m)
   (2S,3R)-3-Hydroxybutane-1,2,3-tricarboxylate|Methylisocitrate|Methylisocitric acid|methylisocitrate|(2S,3R)-3-hydroxybutane-1,2,3-tricarboxylate <-> Pyruvate|Pyruvic acid|2-Oxopropanoate|2-Oxopropanoic acid|Pyroracemic acid|pyruvate + Succinate|Succinic acid|Butanedionic acid|Ethylenesuccinic acid|succinate  (unknown or cytosol or extracellular)
   Genes: mmgF

Central Metabolism
1. Butyrate-acetoacetate CoA-transferase subunit B (EC 2.8.3.9);Butyrate-acetoacetate CoA-transferase subunit A (EC 2.8.3.9)(BSU38990) (OCOAT1), EC 2.8.3.5
   Acetoacetate|3-Oxobutanoic acid|beta-Ketobutyric acid|Acetoacetic acid|acetoacetate + Succinyl-CoA|Succinyl coenzyme A|succinyl-CoA|succinyl-coa <-> Acetoacetyl-CoA|Acetoacetyl coenzyme A|3-Acetoacetyl-CoA|acetoacetyl-CoA|acetoacetyl-coa + Succinate|Succinic acid|Butanedionic acid|Ethylenesuccinic acid|succinate  (unknown or cytosol or extracellular)
   Genes: scoB and scoA
2. Myo-inositol 2-dehydrogenase (EC 1.1.1.18);myo-inositol 2-dehydrogenase(BSU27770);Myo-inositol 2-dehydrogenase like (EC 1.1.1.18)(BSU10850) (INS2D)
   myo-Inositol|D-myo-Inositol|1D-myo-Inositol|L-myo-Inositol|1L-myo-Inositol|meso-Inositol|Inositol|Dambose|Cyclohexitol|Meat sugar|Bios I|L-Inositol|(-)-Inositol|inositol + NAD+|NAD|Nicotinamide adenine dinucleotide|DPN|Diphosphopyridine nucleotide|Nadide|Nicotinamideadeninedinucleotide|nad <-> 2,4,6/3,5-Pentahydroxycyclohexanone|scyllo-Inosose|2-Inosose|2-inosose + H+|h+ + NADH|DPNH|Nicotinamide adenine dinucleotide - reduced|Nicotinamideadeninedinucleotide-reduced|nadh  (unknown or cytosol or extracellular)
   Genes: iolG or iolX or yrbE

Cell Wall/Membrane/Envelope Metabolism
1. Glucosamine-1-phosphate N-acetyltransferase (EC 2.3.1.157)|N-acetylglucosamine-1-phosphate uridyltransferase (EC 2.7.7.23) (UAGDP_1)
   N-Acetyl-D-glucosamine 1-phosphate|N-Acetyl-alpha-D-glucosamine 1-phosphate|N-Acetyl-D-glucosamine1-phosphate|N-acetyl-alpha-D-glucosamine 1-phosphate + UTP|Uridine 5'-triphosphate|Uridine triphosphate|utp <-> Pyrophosphate|Pyrophosphoric acid|Diphosphate|PPi|diphosphate|pyrophosphate + UDP-N-acetyl-D-glucosamine|UDP-N-acetylglucosamine|udp-n-acetyl-d-glucosamine  (unknown or cytosol or extracellular)
   Genes: glmU

Glyoxylate Metabolism
1. Glyoxylate reductase (EC 1.1.1.26)|Glyoxylate reductase (EC 1.1.1.79)|hydroxypyruvate reductase (EC 1.1.1.81) (GLYCLTDy)
   Glycolate|Glycolic acid|Hydroxyacetic acid|glycolate + NADP+|NADP|Nicotinamide adenine dinucleotide phosphate|beta-Nicotinamide adenine dinucleotide phosphate|TPN|Triphosphopyridine nucleotide|Nicotinamide adenine dinucleotide phosphate -|Nicotinamideadeninedinucleotidephosphate|nadp <-> Glyoxylate|Glyoxalate|Glyoxylic acid|glyoxylate + H+|h+ + NADPH|TPNH|Nicotinamide adenine dinucleotide phosphate - reduced|Nicotinamideadeninedinucleotidephosphate-reduced|nadph  (unknown or cytosol or extracellular)
   Genes: yvcT
2. GlyoxylateandAmmoniaproduction (DHGLYH)
   Iminoglycine | Iminoaceticacid | 2-Iminoacetate + H2O|Water|HO-|OH-|h2o -> Glyoxylate|Glyoxalate|Glyoxylic acid|glyoxylate + NH3|Ammonia|Ammonium|NH4+|NH4plus|nh4+  (unknown or cytosol or extracellular)
   Genes: fabZ

Cysteine metabolism;Sulfur metabolism
1. Serine acetyltransferase (EC 2.3.1.30) (R_SAT)
   Acetyl-CoA|Acetyl coenzyme A|acetyl-coA|acetyl-CoA|acetyl-coa + L-Serine|L-2-Amino-3-hydroxypropionic acid|L-3-Hydroxy-alanine|L-serine|Serine|l-serine|2-Amino-3-hydroxypropionic acid|3-Hydroxyalanine|serine|DL-Serine -> O-Acetyl-L-serine|O3-Acetyl-L-serine|O-acetyl-L-serine|o-acetyl-l-serine + CoA|Coenzyme A|CoA-SH|CoenzymeA|coA|coenzyme a  (unknown or cytosol or extracellular)
   Genes: cysE

Inositol Metabolism
1. Methylmalonate-semialdehyde dehydrogenase [inositol] (EC 1.2.1.27) (R_MMSAD3), EC 1.2.1.18
   CoA|Coenzyme A|CoA-SH|CoenzymeA|coA|coenzyme a + 3-Oxopropanoate|Malonate semialdehyde|3-oxopropanoate + NAD+|NAD|Nicotinamide adenine dinucleotide|DPN|Diphosphopyridine nucleotide|Nadide|Nicotinamideadeninedinucleotide|nad <-> Acetyl-CoA|Acetyl coenzyme A|acetyl-coA|acetyl-CoA|acetyl-coa + CO2|Carbon dioxide|co2 + NADH|DPNH|Nicotinamide adenine dinucleotide - reduced|Nicotinamideadeninedinucleotide-reduced|nadh  (unknown or cytosol or extracellular)
   Genes: iolA
2. Epi-inositol hydrolase (DKDID), EC 3.7.1
   3,5/4-Trihydroxycyclohexa-1,2-dione|D-2,3-Diketo 4-deoxy-epi-inositol|DKDI|D-2,3-diketo-4-deoxy-epi-inositol|3D-(3,5/4)-Trihydroxycyclohexa-1,2-dione|D-2,3-Diketo-4-deoxy-epi-inositol|(3R,4S,5R)-3,4,5-Trihydroxy-1,2-cyclohexanedione + H2O|Water|HO-|OH-|h2o -> 2-Deoxy-5-keto-D-gluconic acid|DKH|2-deoxy-5-keto-D-gluconic-acid + H+|h+  (unknown or cytosol or extracellular)
   Genes: iolD

beta-Alanine metabolism
1. 3-Oxopropanoate:NADP[c] +oxidoreductase(decarboxylating,CoA-acetylating) (R00706)
   CoA|Coenzyme A|CoA-SH|CoenzymeA|coA|coenzyme a + 3-Oxopropanoate|Malonate semialdehyde|3-oxopropanoate + NADP+|NADP|Nicotinamide adenine dinucleotide phosphate|beta-Nicotinamide adenine dinucleotide phosphate|TPN|Triphosphopyridine nucleotide|Nicotinamide adenine dinucleotide phosphate -|Nicotinamideadeninedinucleotidephosphate|nadp -> Acetyl-CoA|Acetyl coenzyme A|acetyl-coA|acetyl-CoA|acetyl-coa + CO2|Carbon dioxide|co2 + H+|h+ + NADPH|TPNH|Nicotinamide adenine dinucleotide phosphate - reduced|Nicotinamideadeninedinucleotidephosphate-reduced|nadph  (unknown or cytosol or extracellular)
   Genes: folEA or folEB

Alanine, aspartate and glutamate metabolism
1. (S)-1-pyrroline-5-carboxylate:NADP+oxidoreductase (R00708)
   (S)-1-Pyrroline-5-carboxylate|L-1-Pyrroline-5-carboxylate|1-Pyrroline-5-carboxylate|1-pyrroline-5-carboxylate + 2 H2O|Water|HO-|OH-|h2o + NADP+|NADP|Nicotinamide adenine dinucleotide phosphate|beta-Nicotinamide adenine dinucleotide phosphate|TPN|Triphosphopyridine nucleotide|Nicotinamide adenine dinucleotide phosphate -|Nicotinamideadeninedinucleotidephosphate|nadp <-> L-Glutamate|L-Glutamic acid|L-Glutaminic acid|L-glutamate|GLU|Glutamate|l-glutamate|Glutaminic acid|2-Aminoglutaric acid|glutamate|DL-Glutamate|DL-Glutaminic acid + H+|h+ + NADPH|TPNH|Nicotinamide adenine dinucleotide phosphate - reduced|Nicotinamideadeninedinucleotidephosphate-reduced|nadph  (unknown or cytosol or extracellular)
   Genes: sacA
2. beta-alanine:2-oxoglutarateaminotransferase (3A2OA)
   2-Oxoglutarate|Oxoglutaric acid|2-Ketoglutaric acid|alpha-Ketoglutaric acid|2-oxoglutarate + beta-Alanine|3-Aminopropionic acid|3-Aminopropanoate|beta-alanine <-> L-Glutamate|L-Glutamic acid|L-Glutaminic acid|L-glutamate|GLU|Glutamate|l-glutamate|Glutaminic acid|2-Aminoglutaric acid|glutamate|DL-Glutamate|DL-Glutaminic acid + 3-Oxopropanoate|Malonate semialdehyde|3-oxopropanoate  (unknown or cytosol or extracellular)
   Genes: gabT

Tyrosine metabolism
1. Aspartate/tyrosine/aromatic aminotransferase;Biosynthetic Aromatic amino acid aminotransferase beta (EC 2.6.1.57)|histidinol-phosphate aminotransferase (EC 2.6.1.9)(BSU22620) (TYRTAim), EC 2.6.1.1
   2-Oxoglutarate|Oxoglutaric acid|2-Ketoglutaric acid|alpha-Ketoglutaric acid|2-oxoglutarate + L-Tyrosine|(S)-3-(p-Hydroxyphenyl)alanine|(S)-2-Amino-3-(p-hydroxyphenyl)propionic acid|L-tyrosine|Tyrosine|l-tyrosine|3-(p-Hydroxyphenyl)alanine|2-Amino-3-(p-hydroxyphenyl)propionic acid|tyrosine|DL-Tyrosine <-> 3-(4-Hydroxyphenyl)pyruvate|4-Hydroxyphenylpyruvate|p-Hydroxyphenylpyruvic acid|3--4-Hydroxyphenylpyruvate|4-hydroxyphenylpyruvate|p-hydroxyphenylpyruvate + L-Glutamate|L-Glutamic acid|L-Glutaminic acid|L-glutamate|GLU|Glutamate|l-glutamate|Glutaminic acid|2-Aminoglutaric acid|glutamate|DL-Glutamate|DL-Glutaminic acid  (unknown or cytosol or extracellular)
   Genes: hisC or yhdR

Benzoate degradation
1. succinyl-CoA:acetyl-CoAC-acyltransferase; (3OXCOAT), EC 2.3.1.16, 2.3.1.174
   CoA|Coenzyme A|CoA-SH|CoenzymeA|coA|coenzyme a + 3-Oxoadipyl-CoA -> Acetyl-CoA|Acetyl coenzyme A|acetyl-coA|acetyl-CoA|acetyl-coa + Succinyl-CoA|Succinyl coenzyme A|succinyl-CoA|succinyl-coa  (unknown or cytosol or extracellular)
   Genes: fadA

Teichoic acid biosynthesis
1. Glycerol-3-phosphate cytidylyltransferase (EC 2.7.7.39) (G3PCT)
   CTP|Cytidine 5'-triphosphate|Cytidine triphosphate|ctp + sn-Glycerol 3-phosphate|Glycerophosphoric acid|sn-Gro-1-P|Glycerol-3-phosphate|Glycerol 3-phosphate|Glycerol3-phosphate|glycerol-3-phosphate|glycerol 3-phosphate|GLYC-3-P|D-Glycerol 1-phosphate|Glycerol 1-phosphate|sn-Glycerol 1-phosphate|L-Glycerol 1-phosphate <-> CDP-glycerol|CDPglycerol + Pyrophosphate|Pyrophosphoric acid|Diphosphate|PPi|diphosphate|pyrophosphate  (unknown or cytosol or extracellular)
   Genes: tagD
2. heptaprenyl diphosphate synthase component II (EC 2.5.1.30);heptaprenyl diphosphate synthase component I (EC 2.5.1.30)(BSU22760) (R_HEXTT), EC 2.5.1.-
   all-trans-Hexaprenyl diphosphate + Isopentenyl diphosphate|delta3-Isopentenyl diphosphate|delta3-Methyl-3-butenyl diphosphate|Isopentenyldiphosphate|isopentenyl diphosphate -> all-trans-Heptaprenyl diphosphate + Pyrophosphate|Pyrophosphoric acid|Diphosphate|PPi|diphosphate|pyrophosphate  (unknown or cytosol or extracellular)
   Genes: hepT and hepS

Lipid Metabolism
1. Alkaline phosphatase (EC 3.1.3.1) (ALKP_1)
   Glycerone phosphate|Dihydroxyacetone phosphate|Dihydroxyacetonephosphate|glycerone-phosphate|glycerone phosphate|dihydroxy-acetone-phosphate + H2O|Water|HO-|OH-|h2o -> Glycerone|Dihydroxyacetone|1,3-Dihydroxyacetone|1,3-Dihydroxy-2-propanone|1,3-Dihydroxypropan-2-one + H+|h+ + Orthophosphate|Phosphate|Phosphoric acid|Orthophosphoric acid|phosphate|pi  (unknown or cytosol or extracellular)
   Genes: phoB or phoA
2. Glycerophosphoryl diester phosphodiesterase, periplasmic (EC 3.1.4.46);Glycerophosphoryl diester phosphodiesterase (EC 3.1.4.46)(BSU09620);Glycerophosphoryl diester phosphodiesterase family protein(BSU24180) (R_GPDDA1_1)
   sn-glycero-3-Phosphocholine|Glycerophosphocholine|sn-Glycero-3-phosphocholine + H2O|Water|HO-|OH-|h2o <-> Choline|Bilineurine|choline + sn-Glycerol 3-phosphate|Glycerophosphoric acid|sn-Gro-1-P|Glycerol-3-phosphate|Glycerol 3-phosphate|Glycerol3-phosphate|glycerol-3-phosphate|glycerol 3-phosphate|GLYC-3-P|D-Glycerol 1-phosphate|Glycerol 1-phosphate|sn-Glycerol 1-phosphate|L-Glycerol 1-phosphate  (unknown or cytosol or extracellular)
   Genes: yhdW or glpQA or glpQ

Phosphoglycerolipid metabolism
1. R01021 (R_CHOLK_m), EC 2.7.1.32
   ATP|Adenosine 5'-triphosphate|atp + Choline|Bilineurine|choline -> ADP|Adenosine 5'-diphosphate|adp + Choline phosphate|Phosphorylcholine|Phosphocholine|O-Phosphocholine  (unknown or cytosol or extracellular)

Tyrosine, Tryptophan, and Phenylalanine Metabolism
1. Anthranilate phosphoribosyltransferase (EC 2.4.2.18) (R_ANPRT)
   Anthranilate|Anthranilic acid|o-Aminobenzoic acid|Vitamin L1|2-Aminobenzoate|anthranilate|2-aminobenzoate + 5-Phospho-alpha-D-ribose 1-diphosphate|5-Phosphoribosyl diphosphate|5-Phosphoribosyl 1-pyrophosphate|PRPP|5-Phospho-alpha-D-ribose1-diphosphate|5-phosphoribosyl-1-pyrophosphate|5-phospho-alpha-D-ribose 1-diphosphate|prpp -> Pyrophosphate|Pyrophosphoric acid|Diphosphate|PPi|diphosphate|pyrophosphate + N-(5-Phospho-D-ribosyl)anthranilate|N-(5-Phospho-beta-D-ribosyl)anthranilate|N-(5-Phosphoribosyl)anthranilic acid|N--5-Phospho-D-ribosylanthranilate|N-5-phosphoribosyl-anthranilate|N-(5-phospho-beta-D-ribosyl)-anthranilate  (unknown or cytosol or extracellular)
   Genes: trpD
2. Tryptophan synthase alpha chain (EC 4.2.1.20);Tryptophan synthase beta chain (EC 4.2.1.20)(BSU22640) (TRPS1)
   Indoleglycerol phosphate|1-C-(Indol-3-yl)glycerol 3-phosphate|(3-Indolyl)-glycerol phosphate|C1-(3-Indolyl)-glycerol 3-phosphate|(1S,2R)-1-C-(Indol-3-yl)glycerol 3-phosphate|Indole-3-glycerol phosphate|C'-(3-Indolyl)-glycerol 3-phosphate|indole-3-glycerol-phosphate|C--3-Indolyl-glycerol3-phosphate|1-(indol-3-yl)glycerol 3-phosphate + L-Serine|L-2-Amino-3-hydroxypropionic acid|L-3-Hydroxy-alanine|L-serine|Serine|l-serine|2-Amino-3-hydroxypropionic acid|3-Hydroxyalanine|serine|DL-Serine -> (2R)-2-Hydroxy-3-(phosphonooxy)-propanal|D-Glyceraldehyde 3-phosphate|Glyceraldehyde 3-phosphate|Glyceraldehyde3-phosphate|D-glyceraldehyde-3-phosphate|D-glyceraldehyde 3-phosphate|Glyceraldehyde-3-phosphate|glyceraldehyde-3-phosphate + H2O|Water|HO-|OH-|h2o + L-Tryptophan|Tryptophan|(S)-alpha-Amino-beta-(3-indolyl)-propionic acid|alpha-Amino-beta-(3-indolyl)-propionic acid|L-tryptophan|tryptophan|l-tryptophan  (unknown or cytosol or extracellular)
   Genes: trpA or trpB

Zeatin biosynthesis
1. delta2-isopentenyl-diphosphate:tRNAisopentenyltransferase (R01122)
   Dimethylallyl diphosphate|Prenyl diphosphate|2-Isopentenyl diphosphate|delta2-Isopentenyl diphosphate|delta-Prenyl diphosphate|DMAPP|Dimethylallyldiphosphate|dimethylallyl diphosphate + tRNAadenine -> Pyrophosphate|Pyrophosphoric acid|Diphosphate|PPi|diphosphate|pyrophosphate + tRNAcontaining6-isopentenyladenosine  (unknown or cytosol or extracellular)
   Genes: miaA

Aminobenzoate degradation
1. 4-hydroxybenzoatecarboxy-lyase(phenol-forming) (R01238)
   4-Hydroxybenzoate|Hydroxybenzoic acid|4-Hydroxybenzoic acid|Hydroxybenzenecarboxylic acid -> CO2|Carbon dioxide|co2 + Phenol  (unknown or cytosol or extracellular)
   Genes: bsdC or bsdD
2. Aliphatic amidase amiE (EC 3.5.1.4) (R05590)
   Benzamide + H2O|Water|HO-|OH-|h2o -> Benzoate|Benzoic acid|Benzenecarboxylic acid|Phenylformic acid|Dracylic acid|benzoate + NH3|Ammonia|Ammonium|NH4+|NH4plus|nh4+  (unknown or cytosol or extracellular)
   Genes: mtnU

Glutathione metabolism
1. glutathione:L-amino-acid5-glutamyltransferase (R01262)
   L-Aminoacid | L-2-Aminoacid + Glutathione|Reduced glutathione|5-L-Glutamyl-L-cysteinylglycine|N-(N-gamma-L-Glutamyl-L-cysteinyl)glycine|gamma-L-Glutamyl-L-cysteinyl-glycine|GSH|Reducedglutathione|glutathione|reduced glutathione -> (5-L-Glutamyl)-L-aminoacid | L-gamma-Glutamyl-L-aminoacid | alpha-(gamma-L-Glutamyl)-L-aminoacid + Cys-Gly|L-Cysteinylglycine  (unknown or cytosol or extracellular)
   Genes: iolA
2. Probable cytosol aminopeptidase (EC 3.4.11.1) (Leucine aminopeptidase) (LAP) (Leucyl aminopeptidase) (R04951)
   R-S-Cysteinylglycine + H2O|Water|HO-|OH-|h2o -> S-Substituted L-cysteine|R-S-Cysteine + Glycine|Aminoacetic acid|Gly|glycine  (unknown or cytosol or extracellular)
   Genes: pepA

D-Alanine metabolism
1. D-alanine:2-oxoacidaminotransferase (R01344)
   D-Aminoacid + Pyruvate|Pyruvic acid|2-Oxopropanoate|2-Oxopropanoic acid|Pyroracemic acid|pyruvate <-> 2-Oxoacid + D-Alanine|D-2-Aminopropionic acid|D-Ala|D-alanine|d-alanine  (unknown or cytosol or extracellular)
   Genes: dat
2. Glycine oxidase ThiO (EC 1.4.3.19) (DALAOXx), EC 1.4.3.3
   D-Alanine|D-2-Aminopropionic acid|D-Ala|D-alanine|d-alanine + H2O|Water|HO-|OH-|h2o + Oxygen|O2|o2|dioxygen -> H2O2|Hydrogen peroxide|Oxydol|Hydrogenperoxide|h2o2 + NH3|Ammonia|Ammonium|NH4+|NH4plus|nh4+ + Pyruvate|Pyruvic acid|2-Oxopropanoate|2-Oxopropanoic acid|Pyroracemic acid|pyruvate  (unknown or cytosol or extracellular)
   Genes: thiO

Glycine, serine, alanine, and threonine metabolism
1. D-3-phosphoglycerate dehydrogenase (EC 1.1.1.95) (PGCDr)
   3-Phospho-D-glycerate|D-Glycerate 3-phosphate|3-Phospho-(R)-glycerate|3-phospho-D-glycerate|Glycerate 3-phosphate|3-Phosphoglycerate|3-Phospho-DL-glycerate|DL-Glycerate 3-phosphate|3-phosphoglycerate + NAD+|NAD|Nicotinamide adenine dinucleotide|DPN|Diphosphopyridine nucleotide|Nadide|Nicotinamideadeninedinucleotide|nad <-> 3-Phosphonooxypyruvate|3-Phosphonooxypyruvic acid|3-Phosphohydroxypyruvate|3-Phosphohydroxypyruvic acid|3-phosphohydroxypyruvate|3-phospho-hydroxypyruvate + H+|h+ + NADH|DPNH|Nicotinamide adenine dinucleotide - reduced|Nicotinamideadeninedinucleotide-reduced|nadh  (unknown or cytosol or extracellular)
   Genes: serA

D-arabinose degradation II
1. D-Arabinose ketol-isomerase (R01577)
   D-Arabinose <-> D-Ribulose|D-erythro-2-Pentulose|D-Arabinoketose|D-Arabinulose|D-Riboketose  (unknown or cytosol or extracellular)

Phenylalanine metabolism
1. D-alanine aminotransferase (EC 2.6.1.21) (D-aspartate aminotransferase) (D-amino acid aminotransferase) (D-amino acid transaminase) (DAAT) (R01582)
   2-Oxoglutarate|Oxoglutaric acid|2-Ketoglutaric acid|alpha-Ketoglutaric acid|2-oxoglutarate + D-Phenylalanine|D-alpha-Amino-beta-phenylpropionic acid <-> D-Glutamate|D-Glutamic acid|D-Glutaminic acid|D-2-Aminoglutaric acid|D-glutamate|d-glutamate + Phenylpyruvate|Phenylpyruvic acid|alpha-Ketohydrocinnamic acid|keto-Phenylpyruvate|3-Phenyl-2-oxopropanoate|phenylpyruvate  (unknown or cytosol or extracellular)
   Genes: dat

Biosynthesis of steroids
1. Geranyltranstransferase (farnesyldiphosphate synthase) (EC 2.5.1.10) (R_GPPSh)
   Dimethylallyl diphosphate|Prenyl diphosphate|2-Isopentenyl diphosphate|delta2-Isopentenyl diphosphate|delta-Prenyl diphosphate|DMAPP|Dimethylallyldiphosphate|dimethylallyl diphosphate + Isopentenyl diphosphate|delta3-Isopentenyl diphosphate|delta3-Methyl-3-butenyl diphosphate|Isopentenyldiphosphate|isopentenyl diphosphate -> Geranyl diphosphate|Geranyldiphosphate|geranyl diphosphate + Pyrophosphate|Pyrophosphoric acid|Diphosphate|PPi|diphosphate|pyrophosphate  (unknown or cytosol or extracellular)
   Genes: ispA
2. 4-diphosphocytidyl-2-C-methyl-D-erythritol kinase (CMK_h), EC 2.7.1.148
   4-(Cytidine 5'-diphospho)-2-C-methyl-D-erythritol|4-(cytidine 5'-diphospho)-2-C-methyl-D-erythritol|4--cytidine5-diphospho-2-C-methyl-D-erythritol + ATP|Adenosine 5'-triphosphate|atp -> 2-Phospho-4-(cytidine 5'-diphospho)-2-C-methyl-D-erythritol|2-phospho-4-(cytidine 5'-diphospho)-2-C-methyl-D-erythritol|2-phospho-4--cytidine5-diphospho-2-C-methyl-D-erythritol + ADP|Adenosine 5'-diphosphate|adp  (unknown or cytosol or extracellular)
   Genes: ispE

Amino acid metabolism: Homoserine biosynthesis
1. homoserine dehydrogenase (EC 1.1.1.3) (HSDH_h)
   L-Homoserine|2-Amino-4-hydroxybutyric acid|L-homoserine + NAD+|NAD|Nicotinamide adenine dinucleotide|DPN|Diphosphopyridine nucleotide|Nadide|Nicotinamideadeninedinucleotide|nad <-> L-Aspartate 4-semialdehyde|Aspartate beta-semialdehyde|L-Aspartic 4-semialdehyde|L-Aspartate4-semialdehyde|L-aspartate 4-semialdehyde + H+|h+ + NADH|DPNH|Nicotinamide adenine dinucleotide - reduced|Nicotinamideadeninedinucleotide-reduced|nadh  (unknown or cytosol or extracellular)
   Genes: hom

Glycine, serine and threonine metabolism;Lysine biosynthesis
1. homoserine dehydrogenase (EC 1.1.1.3) (R_HSDH)
   L-Homoserine|2-Amino-4-hydroxybutyric acid|L-homoserine + NADP+|NADP|Nicotinamide adenine dinucleotide phosphate|beta-Nicotinamide adenine dinucleotide phosphate|TPN|Triphosphopyridine nucleotide|Nicotinamide adenine dinucleotide phosphate -|Nicotinamideadeninedinucleotidephosphate|nadp <-> L-Aspartate 4-semialdehyde|Aspartate beta-semialdehyde|L-Aspartic 4-semialdehyde|L-Aspartate4-semialdehyde|L-aspartate 4-semialdehyde + H+|h+ + NADPH|TPNH|Nicotinamide adenine dinucleotide phosphate - reduced|Nicotinamideadeninedinucleotidephosphate-reduced|nadph  (unknown or cytosol or extracellular)
   Genes: hom
2. Aspartate-semialdehyde dehydrogenase (EC 1.2.1.11) (R_ASADH)
   4-Phospho-L-aspartate|L-4-Aspartyl phosphate|4-phospho-L-aspartate + NADPH|TPNH|Nicotinamide adenine dinucleotide phosphate - reduced|Nicotinamideadeninedinucleotidephosphate-reduced|nadph -> L-Aspartate 4-semialdehyde|Aspartate beta-semialdehyde|L-Aspartic 4-semialdehyde|L-Aspartate4-semialdehyde|L-aspartate 4-semialdehyde + NADP+|NADP|Nicotinamide adenine dinucleotide phosphate|beta-Nicotinamide adenine dinucleotide phosphate|TPN|Triphosphopyridine nucleotide|Nicotinamide adenine dinucleotide phosphate -|Nicotinamideadeninedinucleotidephosphate|nadp + Orthophosphate|Phosphate|Phosphoric acid|Orthophosphoric acid|phosphate|pi  (unknown or cytosol or extracellular)
   Genes: asd

Amino acid metabolism: Cysteine and Methionine metabolism
1. Acetyl-CoA:L-homoserineO-acetyltransferase (HSAT_m)
   Acetyl-CoA|Acetyl coenzyme A|acetyl-coA|acetyl-CoA|acetyl-coa + L-Homoserine|2-Amino-4-hydroxybutyric acid|L-homoserine -> O-Acetyl-L-homoserine + CoA|Coenzyme A|CoA-SH|CoenzymeA|coA|coenzyme a  (unknown or cytosol or extracellular)
   Genes: metAA

Methionine metabolism;Urea cycle and metabolism of amino groups
1. Spermidine synthase (EC 2.5.1.16) (APAPTm)
   S-Adenosylmethioninamine|(5-Deoxy-5-adenosyl)(3-aminopropyl)methylsulfonium salt|S-Adenosyl-(5')-3-methylthiopropylamine + Putrescine|1,4-Butanediamine|1,4-Diaminobutane|Tetramethylenediamine|putrescine|PUTR <-> 5'-Methylthioadenosine|Methylthioadenosine|S-Methyl-5'-thioadenosine|5-Methylthioadenosine|5'-Deoxy-5'-(methylthio)adenosine|Thiomethyladenosine|MTA|methylthioadenosine + H+|h+ + Spermidine|N-(3-Aminopropyl)-1,4-butane-diamine|spermidine  (unknown or cytosol or extracellular)
   Genes: speE

Biosynthesis of steroids: Terpenoid backbone synthesis
1. heptaprenyl diphosphate synthase component II (EC 2.5.1.30);heptaprenyl diphosphate synthase component I (EC 2.5.1.30)(BSU22760) (R_GGPS_h)
   trans,trans-Farnesyl diphosphate|Farnesyl diphosphate|Farnesyl pyrophosphate|2-trans,6-trans-Farnesyl diphosphate|Farnesyldiphosphate|trans,trans-farnesyl diphosphate|trans, trans-farnesyl diphosphate + Isopentenyl diphosphate|delta3-Isopentenyl diphosphate|delta3-Methyl-3-butenyl diphosphate|Isopentenyldiphosphate|isopentenyl diphosphate -> Geranylgeranyl diphosphate|Geranylgeranyl pyrophosphate|all-trans-Geranylgeranyl diphosphate|all-trans-Geranylgeranyl pyrophosphate + Pyrophosphate|Pyrophosphoric acid|Diphosphate|PPi|diphosphate|pyrophosphate  (unknown or cytosol or extracellular)
   Genes: hepT and hepS